One subsystem of EMBL GEMs Lactobacillus kefiranofaciens ZW3, a genome-scale metabolic model of Lactobacillus kefiranofaciens ZW3: 9 reactions and 5 genes.
The model file names no subsystems; reactions are grouped by the subsystem or pathway that their identifiers have in BiGG, VMH, KEGG or MetaCyc, so a group may be only a fragment of its pathway.

reaction | equation | compartment | EC | gene rule | PMID
Arabinose reductase | L-Arabinose + H+ + Nicotinamide adenine dinucleotide phosphate - reduced <-> Nicotinamide adenine dinucleotide phosphate + L Arabinitol | cytosol | 1.1.1.2, 1.1.1.21 | WP_013855071.1 | -
Beta glucosidase  cellobiose | H2O + Cellobiose -> 2 D-Glucose | extracellular space | 3.2.1.21, 3.2.1.74 | WP_041817228.1 | -
Beta glucosidase  methyl alpha D glucoside | H2O + Alpha Methyl D glucoside -> D-Glucose + Methanol | extracellular space | 3.2.1.21 | WP_041817228.1 | -
Beta glucosidase | H2O + Beta Methylglucoside -> D-Glucose + Methanol | extracellular space | 3.2.1.21 | WP_041817228.1 | -
Glyoxalate carboligase | 2 Glyoxylate + H+ -> CO2 + 2 Hydroxy 3 oxopropanoate | cytosol | 4.1.1.47 | - | -
2 hydroxy 3 oxopropionate reductase  NAD | (R)-Glycerate + Nicotinamide adenine dinucleotide <-> H+ + Nicotinamide adenine dinucleotide - reduced + 2 Hydroxy 3 oxopropanoate | cytosol | 1.1.1, 1.1.1.60 | WP_013854113.1 | -
Gluconokinase | ATP + D Gluconate -> 6-Phospho-D-gluconate + ADP + H+ | cytosol | 2.7.1.12 | WP_013853550.1 | -
B phosphoglucomutase | Beta D glucose 6 phosphate <-> Beta D Glucose 1 phosphate | cytosol | 5.4.2.6 | pgmB | -
Salicin 6 phosphate glucohydrolase | H2O + Salicin 6-phosphate -> D-Glucose 6-phosphate + 2 Hydroxymethyl phenol | cytosol | 3.2.1.86 | WP_041817228.1 | -

Subsystem: Carbohydrates and related molecules